Cardiolipin Biosynthesis CL(a-13:0/a-21:0/i-22:0/23:0) (SMP0369633)

Organism: Homo sapiens
Category: Metabolite Pathway / Metabolic

Reactions among these elements:
1. Dihydroxyacetone phosphate + NADH => Glycerol 3-phosphate + NAD; enzyme: Glycerol-3-phosphate dehydrogenase [NAD(+)], cytoplasmic (GPD1)
2. Anteisotridecanoyl-CoA + Glycerol 3-phosphate => Coenzyme A + LysoPA(a-13:0/0:0); enzyme: Glycerol-3-phosphate acyltransferase (GPAM)
3. LysoPA(a-13:0/0:0) + Anteisoheneicosanoyl-CoA => PA(a-13:0/a-21:0) + Coenzyme A; enzyme: 1-Acyl-sn-glycerol-3-phosphate acyltransferase epsilon (AGPAT5)
4. Cytidine triphosphate + PA(a-13:0/a-21:0) => Pyrophosphate + CDP-DG(a-13:0/a-21:0); enzyme: Phosphatidate cytidylyltransferase 2 (CDS2)
5. CDP-DG(a-13:0/a-21:0) + Glycerol 3-phosphate => PGP(a-13:0/a-21:0) + Cytidine monophosphate; enzyme: CDP-diacylglycerol--glycerol-3-phosphate 3-phosphatidyltransferase, mitochondrial (PGS1)

Proteins:
Glycerol-3-phosphate dehydrogenase [NAD(+)], cytoplasmic (GPD1, P21695); 1-Acyl-sn-glycerol-3-phosphate acyltransferase epsilon (AGPAT5, Q9NUQ2); Phosphatidate cytidylyltransferase 2 (CDS2, O95674); CDP-diacylglycerol--glycerol-3-phosphate 3-phosphatidyltransferase, mitochondrial (PGS1, Q32NB8); Phosphatidylglycerophosphatase and protein-tyrosine phosphatase 1 (PTPMT1, Q8WUK0); Cardiolipin synthase (CRLS1, Q9UJA2); Glycerol-3-phosphate acyltransferase

Genes in the diagram:
GPAM

Metabolites:
Anteisoheneicosanoyl-CoA; Anteisotridecanoyl-CoA; CDP-DG(a-13:0/a-21:0); Coenzyme A; Cytidine monophosphate; Cytidine triphosphate; Dihydroxyacetone phosphate; Glycerol 3-phosphate; Hydrogen Ion; LysoPA(a-13:0/0:0); NAD; NADH; PA(a-13:0/a-21:0); PG(16:0/16:0); PGP(a-13:0/a-21:0); Phosphate; Pyrophosphate; Water

Description:
Cardiolipin (CL) is an important component of the inner mitochondrial membrane where it constitutes about 20% of the total lipid composition. It is essential for the optimal function of numerous enzymes that are involved in mitochondrial energy metabolism (Wikipedia). Cardiolipin biosynthesis occurs mainly in the mitochondria, but there also exists an alternative synthesis route for CDP-diacylglycerol that takes place in the endoplasmic reticulum. This second route may supplement this pathway. All membrane-localized enzymes are coloured dark green in the image. First, dihydroxyacetone phosphate (or glycerone phosphate) from glycolysis is used by the cytosolic enzyme glycerol-3-phosphate dehydrogenase [NAD(+)] to synthesize sn-glycerol 3-phosphate. Second, the mitochondrial outer membrane enzyme glycerol-3-phosphate acyltransferase esterifies an acyl-group to the sn-1 position of sn-glycerol 3-phosphate to form 1-acyl-sn-glycerol 3-phosphate (lysophosphatidic acid or LPA). Third, the enzyme 1-acyl-sn-glycerol-3-phosphate acyltransferase converts LPA into phosphatidic acid (PA or 1,2-diacyl-sn-glycerol 3-phosphate) by esterifying an acyl-group to the sn-2 position of the glycerol backbone. PA is then transferred to the inner mitochondrial membrane to continue cardiolipin synthesis. Fourth, magnesium-dependent phosphatidate cytidylyltransferase catalyzes the conversion of PA into CDP-diacylglycerol. Fifth, CDP-diacylglycerol--glycerol-3-phosphate 3-phosphatidyltransferase synthesizes phosphatidylglycerophosphate (PGP). Sixth, phosphatidylglycerophosphatase and protein-tyrosine phosphatase dephosphorylates PGP to form phosphatidylglycerol (PG). Last, cardiolipin synthase catalyzes the synthesis of cardiolipin by transferring a phosphatidyl group from a second CDP-diacylglycerol to PG. It requires a divalent metal cation cofactor.

References:
PMID 16678169, PMID 21173190, PMID 22409430, PMID 16460752, PMID 24549054, PMID 7772607, PMID 14702039, PMID 17974005